# Cardiolipin Biosynthesis CL(11:0/11:0/11:0/i-16:0) (PW184135)

Organism: Homo sapiens
Category: Metabolic

## Summary
Cardiolipin (CL) is an important component of the inner mitochondrial membrane where it constitutes about 20% of the total lipid composition. It is essential for the optimal function of numerous enzymes that are involved in mitochondrial energy metabolism (Wikipedia). Cardiolipin biosynthesis occurs mainly in the mitochondria, but there also exists an alternative synthesis route for CDP-diacylglycerol that takes place in the endoplasmic reticulum. This second route may supplement this pathway. All membrane-localized enzymes are coloured dark green in the image. First, dihydroxyacetone phosphate (or glycerone phosphate) from glycolysis is used by the cytosolic enzyme glycerol-3-phosphate dehydrogenase [NAD(+)] to synthesize sn-glycerol 3-phosphate. Second, the mitochondrial outer membrane enzyme glycerol-3-phosphate acyltransferase esterifies an acyl-group to the sn-1 position of sn-glycerol 3-phosphate to form 1-acyl-sn-glycerol 3-phosphate (lysophosphatidic acid or LPA). Third, the enzyme 1-acyl-sn-glycerol-3-phosphate acyltransferase converts LPA into phosphatidic acid (PA or 1,2-diacyl-sn-glycerol 3-phosphate) by esterifying an acyl-group to the sn-2 position of the glycerol backbone. PA is then transferred to the inner mitochondrial membrane to continue cardiolipin synthesis. Fourth, magnesium-dependent phosphatidate cytidylyltransferase catalyzes the conversion of PA into CDP-diacylglycerol. Fifth, CDP-diacylglycerol--glycerol-3-phosphate 3-phosphatidyltransferase synthesizes phosphatidylglycerophosphate (PGP). Sixth, phosphatidylglycerophosphatase and protein-tyrosine phosphatase dephosphorylates PGP to form phosphatidylglycerol (PG). Last, cardiolipin synthase catalyzes the synthesis of cardiolipin by transferring a phosphatidyl group from a second CDP-diacylglycerol to PG. It requires a divalent metal cation cofactor.

## Reactions among these elements
1. Dihydroxyacetone phosphate + NADH => Glycerol 3-phosphate + NAD; catalyst: Glycerol-3-phosphate dehydrogenase [NAD(+)], cytoplasmic (GPD1)

## Proteins
Glycerol-3-phosphate dehydrogenase [NAD(+)], cytoplasmic (GPD1, P21695); 1-Acyl-sn-glycerol-3-phosphate acyltransferase epsilon (AGPAT5, Q9NUQ2); Phosphatidate cytidylyltransferase 2 (CDS2, O95674); CDP-diacylglycerol--glycerol-3-phosphate 3-phosphatidyltransferase, mitochondrial (PGS1, Q32NB8); Phosphatidylglycerophosphatase and protein-tyrosine phosphatase 1 (PTPMT1, Q8WUK0); Cardiolipin synthase (CRLS1, Q9UJA2); Glycerol-3-phosphate acyltransferase

## Genes in the diagram
GPAM

## Metabolites
Coenzyme A; Cytidine monophosphate; Cytidine triphosphate; Dihydroxyacetone phosphate; Glycerol 3-phosphate; Hydrogen Ion; NAD; NADH; PG(16:0/16:0); Phosphate; Pyrophosphate; Undecanoyl-CoA; Water

## References
PMID 16678169, PMID 21173190, PMID 22409430, PMID 18238778, PMID 16460752